AGORA2 Escherichia coli KTE143: Terpenoid backbone biosynthesis
Organism: Escherichia coli KTE143
20 reactions and 16 genes.

reaction | equation | compartment | EC | gene rule | PMID
DXPS: 1-deoxy-D-xylulose 5-phosphate synthase | Glyceraldehyde 3-phosphate + H+ + Pyruvate => CO2 + 1-deoxy-D-xylulose 5-phosphate | cytosol | 4.1.3.37 | 1182723.3.614.peg | -
DXPRIr: 1-deoxy-D-xylulose reductoisomerase, reversible | 1-deoxy-D-xylulose 5-phosphate + H+ + NADPH <=> 2-C-methyl-D-erythritol 4-phosphate + NADP+ | cytosol | 1.1.1.267 | A1YW_RS21675 or WP_001570952.1 | -
MEPCT: 2-C-methyl-D-erythritol 4-phosphate cytidylyltransferase | 2-C-methyl-D-erythritol 4-phosphate + CTP + H+ => 4-(cytidine 5-diphospho)-2-C-methyl-D-erythritol + Diphosphate | cytosol | 2.7.7.60 | WP_000246132.1 or A1YW_RS09060 | -
CDPMEK: 4-(cytidine 5-diphospho)-2-C-methyl-D-erythritol kinase | 4-(cytidine 5-diphospho)-2-C-methyl-D-erythritol + ATP => 2-phospho-4-(cytidine 5-diphospho)-2-C-methyl-D-erythritol + ADP + H+ | cytosol | 2.7.1.148 | A1YW_RS16460 | -
MECDPS: 2-C-methyl-D-erythritol 2,4-cyclodiphosphate synthase | 2-phospho-4-(cytidine 5-diphospho)-2-C-methyl-D-erythritol => 2-C-methyl-D-erythritol 2,4-cyclodiphosphate + CMP | cytosol | 4.6.1.12 | WP_001219242.1 or A1YW_RS09055 | -
MECDPDH2: 2C-methyl-D-erythritol 2,4 cyclodiphosphate dehydratase | 2-C-methyl-D-erythritol 2,4-cyclodiphosphate + NADH => 1-hydroxy-2-methyl-2-(E)-butenyl 4-diphosphate + H2O + NAD+ | cytosol | 1.17.7.1 | A1YW_RS09620 | -
DMPPS: 1-hydroxy-2-methyl-2-(E)-butenyl 4-diphosphate reductase (dmpp) | 1-hydroxy-2-methyl-2-(E)-butenyl 4-diphosphate + H+ + NADH => Dimethylallyl diphosphate + H2O + NAD+ | cytosol | 1.17.1.2 | A1YW_RS22395 or WP_001166395.1 | -
DMADPMAT: Dimethylallyl-diphosphate:aspulvinone-E dimethylallyltransferase | Aspulvinone E + 2 Dimethylallyl diphosphate <=> Aspulvinone H + 2 Diphosphate | cytosol | - | A1YW_RS01415 | -
DMPPS2r: 4-hydroxy-3-methylbut-2-enyl diphosphate reductase (NADP), reversible | 1-hydroxy-2-methyl-2-(E)-butenyl 4-diphosphate + H+ + NADPH <=> Dimethylallyl diphosphate + H2O + NADP+ | cytosol | 1.17.1.2 | WP_001166395.1 or A1YW_RS22395 | -
LCNGDMAT: dimethylallyl-diphosphate:leachianone-G 2-dimethylallyltransferase | Dimethylallyl diphosphate + Leachianone G <=> Diphosphate + Sophoraflavanone G | cytosol | - | A1YW_RS00520 | -
NGNDMAT: dimethylallyl-diphosphate:naringenin 8-dimethylallyltransferase | Dimethylallyl diphosphate + Naringenin <=> Flavaprenin + Diphosphate | cytosol | - | A1YW_RS02015 | -
IPDPS: 1-hydroxy-2-methyl-2-(E)-butenyl 4-diphosphate reductase (ipdp) | 1-hydroxy-2-methyl-2-(E)-butenyl 4-diphosphate + H+ + NADH => H2O + Isopentenyl diphosphate + NAD+ | cytosol | 1.17.1.2 | A1YW_RS22395 or WP_001166395.1 | -
GGTT: geranylgeranyltranstransferase | 2-trans,6-trans,10-trans-geranylgeranyl diphosphate(3-) + Isopentenyl diphosphate => all-trans-Pentaprenyl diphosphate + Diphosphate | cytosol | 2.5.1.81 | A1YW_RS05920 | -
PPTT: trans-pentaprenyltranstransferase | Isopentenyl diphosphate + all-trans-Pentaprenyl diphosphate => all-trans-Hexaprenyl diphosphate + Diphosphate | cytosol | 2.5.1.90 | A1YW_RS05920 | -
HEXTT: trans-hexaprenyltranstransferase | all-trans-Hexaprenyl diphosphate + Isopentenyl diphosphate => all-trans-Heptaprenyl diphosphate + Diphosphate | cytosol | 2.5.1.30 | A1YW_RS05920 | -
HETT: all-trans-Heptaprenyltransferase | all-trans-Heptaprenyl diphosphate + Isopentenyl diphosphate => all-trans-Octaprenyl diphosphate + Diphosphate | cytosol | 2.5.1.90 | A1YW_RS05920 | -
PREN: prenyl transferase | Farnesyl diphosphate + 4 Isopentenyl diphosphate => all-trans-Heptaprenyl diphosphate + 4 Diphosphate | cytosol | 2.5.1.30 | - | -
IPDPS2: isopentenyl-diphosphateNAD(P)+ oxidoreductase | 1-hydroxy-2-methyl-2-(E)-butenyl 4-diphosphate + H+ + NADPH => H2O + Isopentenyl diphosphate + NADP+ | cytosol | 1.17.1.2 | A1YW_RS22395 or WP_001166395.1 | -
PCYSOR: S-prenyl-L-cysteine:oxygen oxidoreductase | H2O + O2 + Prenyl-L-cysteine => L-cysteine + Hydrogen peroxide + Prenal | cytosol | - | WP_001572295.1 | -
SDPNPT: solanesyl-diphosphate:4-hydroxybenzoate nonaprenyltransferase | 4-hydroxybenzoate + all-trans-Nonaprenyl diphosphate; solanesyl diphosphate <=> Nonaprenyl-4-hydroxybenzoate + Diphosphate | cytosol | - | A1YW_RS01415 | -

Genes: A1YW_RS16460, A1YW_RS01415, A1YW_RS22395, WP_001166395.1, A1YW_RS21675, WP_001570952.1, 1182723.3.614.peg, A1YW_RS05920, A1YW_RS00520, A1YW_RS09620, WP_001219242.1, A1YW_RS09055, WP_000246132.1, A1YW_RS09060, A1YW_RS02015, WP_001572295.1